modelKMX_HSA (edkerk/pcSecYeastSpecies): Exchange and demand reactions (part 2 of 7)
Organism: an organism or community that the file does not name
10906 reactions.

Boundary reactions, cytoplasm, leaves the system: r 0759 1 complex; r 0759 2 complex; r 0760 1 complex; r 0760 2 complex; r 0761 1 fwd complex; r 0761 1 rvs complex; r 0761 2 fwd complex; r 0761 2 rvs complex; r 0762 complex; r 0763 complex; r 0764 complex; r 0765 complex; r 0766 fwd complex; r 0766 rvs complex; r 0767 complex; r 0768 fwd complex; r 0768 rvs complex; r 0769 fwd complex; r 0769 rvs complex; r 0770 complex; r 0771 fwd complex; r 0771 rvs complex; r 0772 fwd complex; r 0772 rvs complex; r 0773 fwd complex; r 0773 rvs complex; r 0774 1 fwd complex; r 0774 1 rvs complex; r 0774 2 fwd complex; r 0774 2 rvs complex; r 0774 3 fwd complex; r 0774 3 rvs complex; r 0774 4 fwd complex; r 0774 4 rvs complex; r 0774 5 fwd complex; r 0774 5 rvs complex; r 0775 fwd complex; r 0775 rvs complex; r 0776 1 fwd complex; r 0776 1 rvs complex; r 0776 2 fwd complex; r 0776 2 rvs complex; r 0776 3 fwd complex; r 0776 3 rvs complex; r 0776 4 fwd complex; r 0776 4 rvs complex; r 0776 5 fwd complex; r 0776 5 rvs complex; r 0777 1 fwd complex; r 0777 1 rvs complex; r 0777 2 fwd complex; r 0777 2 rvs complex; r 0777 3 fwd complex; r 0777 3 rvs complex; r 0777 4 fwd complex; r 0777 4 rvs complex; r 0777 5 fwd complex; r 0777 5 rvs complex; r 0778 1 fwd complex; r 0778 1 rvs complex; r 0778 2 fwd complex; r 0778 2 rvs complex; r 0778 3 fwd complex; r 0778 3 rvs complex; r 0778 4 fwd complex; r 0778 4 rvs complex; r 0778 5 fwd complex; r 0778 5 rvs complex; r 0779 1 fwd complex; r 0779 1 rvs complex; r 0779 2 fwd complex; r 0779 2 rvs complex; r 0779 3 fwd complex; r 0779 3 rvs complex; r 0779 4 fwd complex; r 0779 4 rvs complex; r 0779 5 fwd complex; r 0779 5 rvs complex; r 0780 1 fwd complex; r 0780 1 rvs complex; r 0780 2 fwd complex; r 0780 2 rvs complex; r 0780 3 fwd complex; r 0780 3 rvs complex; r 0780 4 fwd complex; r 0780 4 rvs complex; r 0780 5 fwd complex; r 0780 5 rvs complex; r 0781 1 fwd complex; r 0781 1 rvs complex; r 0781 2 fwd complex; r 0781 2 rvs complex; r 0781 3 fwd complex; r 0781 3 rvs complex; r 0781 4 fwd complex; r 0781 4 rvs complex; r 0781 5 fwd complex; r 0781 5 rvs complex; r 0782 1 fwd complex; r 0782 1 rvs complex; r 0782 2 fwd complex; r 0782 2 rvs complex; r 0782 3 fwd complex; r 0782 3 rvs complex; r 0782 4 fwd complex; r 0782 4 rvs complex; r 0782 5 fwd complex; r 0782 5 rvs complex; r 0783 1 fwd complex; r 0783 1 rvs complex; r 0783 2 fwd complex; r 0783 2 rvs complex; r 0783 3 fwd complex; r 0783 3 rvs complex; r 0783 4 fwd complex; r 0783 4 rvs complex; r 0783 5 fwd complex; r 0783 5 rvs complex; r 0784 fwd complex; r 0784 rvs complex; r 0785 1 fwd complex; r 0785 1 rvs complex; r 0785 2 fwd complex; r 0785 2 rvs complex; r 0785 3 fwd complex; r 0785 3 rvs complex; r 0785 4 fwd complex; r 0785 4 rvs complex; r 0785 5 fwd complex; r 0785 5 rvs complex; r 0785 6 fwd complex; r 0785 6 rvs complex; r 0785 7 fwd complex; r 0785 7 rvs complex; r 0786 1 fwd complex; r 0786 1 rvs complex; r 0786 2 fwd complex; r 0786 2 rvs complex; r 0786 3 fwd complex; r 0786 3 rvs complex; r 0786 4 fwd complex; r 0786 4 rvs complex; r 0786 5 fwd complex; r 0786 5 rvs complex; r 0787 1 fwd complex; r 0787 1 rvs complex; r 0787 2 fwd complex; r 0787 2 rvs complex; r 0787 3 fwd complex; r 0787 3 rvs complex.

Boundary reactions, cytoplasm, leaves the system: r 0787 4 fwd complex; r 0787 4 rvs complex; r 0787 5 fwd complex; r 0787 5 rvs complex; r 0788 1 fwd complex; r 0788 1 rvs complex; r 0788 2 fwd complex; r 0788 2 rvs complex; r 0788 3 fwd complex; r 0788 3 rvs complex; r 0788 4 fwd complex; r 0788 4 rvs complex; r 0788 5 fwd complex; r 0788 5 rvs complex; r 0789 1 fwd complex; r 0789 1 rvs complex; r 0789 2 fwd complex; r 0789 2 rvs complex; r 0789 3 fwd complex; r 0789 3 rvs complex; r 0789 4 fwd complex; r 0789 4 rvs complex; r 0789 5 fwd complex; r 0789 5 rvs complex; r 0790 1 fwd complex; r 0790 1 rvs complex; r 0790 2 fwd complex; r 0790 2 rvs complex; r 0790 3 fwd complex; r 0790 3 rvs complex; r 0790 4 fwd complex; r 0790 4 rvs complex; r 0790 5 fwd complex; r 0790 5 rvs complex; r 0791 1 fwd complex; r 0791 1 rvs complex; r 0791 2 fwd complex; r 0791 2 rvs complex; r 0791 3 fwd complex; r 0791 3 rvs complex; r 0791 4 fwd complex; r 0791 4 rvs complex; r 0791 5 fwd complex; r 0791 5 rvs complex; r 0792 1 fwd complex; r 0792 1 rvs complex; r 0792 2 fwd complex; r 0792 2 rvs complex; r 0792 3 fwd complex; r 0792 3 rvs complex; r 0792 4 fwd complex; r 0792 4 rvs complex; r 0792 5 fwd complex; r 0792 5 rvs complex; r 0793 1 fwd complex; r 0793 1 rvs complex; r 0793 2 fwd complex; r 0793 2 rvs complex; r 0793 3 fwd complex; r 0793 3 rvs complex; r 0793 4 fwd complex; r 0793 4 rvs complex; r 0793 5 fwd complex; r 0793 5 rvs complex; r 0794 1 fwd complex; r 0794 1 rvs complex; r 0794 2 fwd complex; r 0794 2 rvs complex; r 0794 3 fwd complex; r 0794 3 rvs complex; r 0794 4 fwd complex; r 0794 4 rvs complex; r 0794 5 fwd complex; r 0794 5 rvs complex; r 0795 1 fwd complex; r 0795 1 rvs complex; r 0795 2 fwd complex; r 0795 2 rvs complex; r 0795 3 fwd complex; r 0795 3 rvs complex; r 0795 4 fwd complex; r 0795 4 rvs complex; r 0795 5 fwd complex; r 0795 5 rvs complex; r 0796 1 fwd complex; r 0796 1 rvs complex; r 0796 2 fwd complex; r 0796 2 rvs complex; r 0796 3 fwd complex; r 0796 3 rvs complex; r 0796 4 fwd complex; r 0796 4 rvs complex; r 0796 5 fwd complex; r 0796 5 rvs complex; r 0797 1 fwd complex; r 0797 1 rvs complex; r 0797 2 fwd complex; r 0797 2 rvs complex; r 0797 3 fwd complex; r 0797 3 rvs complex; r 0797 4 fwd complex; r 0797 4 rvs complex; r 0797 5 fwd complex; r 0797 5 rvs complex; r 0798 1 complex; r 0798 2 complex; r 0798 3 complex; r 0798 4 complex; r 0799 complex; r 0800 1 fwd complex; r 0800 1 rvs complex; r 0800 2 fwd complex; r 0800 2 rvs complex; r 0800 3 fwd complex; r 0800 3 rvs complex; r 0800 4 fwd complex; r 0800 4 rvs complex; r 0801 1 fwd complex; r 0801 1 rvs complex; r 0801 2 fwd complex; r 0801 2 rvs complex; r 0801 3 fwd complex; r 0801 3 rvs complex; r 0801 4 fwd complex; r 0801 4 rvs complex; r 0801 5 fwd complex; r 0801 5 rvs complex; r 0802 1 fwd complex; r 0802 1 rvs complex; r 0802 2 fwd complex; r 0802 2 rvs complex; r 0802 3 fwd complex; r 0802 3 rvs complex; r 0802 4 fwd complex; r 0802 4 rvs complex; r 0802 5 fwd complex; r 0802 5 rvs complex; r 0803 1 fwd complex; r 0803 1 rvs complex; r 0803 2 fwd complex; r 0803 2 rvs complex; r 0803 3 fwd complex; r 0803 3 rvs complex; r 0803 4 fwd complex; r 0803 4 rvs complex; r 0803 5 fwd complex; r 0803 5 rvs complex; r 0804 1 fwd complex; r 0804 1 rvs complex; r 0804 2 fwd complex.

Boundary reactions, cytoplasm, leaves the system: r 0804 2 rvs complex; r 0804 3 fwd complex; r 0804 3 rvs complex; r 0804 4 fwd complex; r 0804 4 rvs complex; r 0804 5 fwd complex; r 0804 5 rvs complex; r 0805 complex; r 0806 complex; r 0807 1 complex; r 0807 2 complex; r 0807 3 complex; r 0807 4 complex; r 0808 fwd complex; r 0808 rvs complex; r 0809 fwd complex; r 0809 rvs complex; r 0810 1 fwd complex; r 0810 1 rvs complex; r 0810 2 fwd complex; r 0810 2 rvs complex; r 0811 1 complex; r 0811 2 complex; r 0812 complex; r 0813 complex; r 0814 complex; r 0815 complex; r 0816 complex; r 0817 complex; r 0818 complex; r 0819 complex; r 0820 complex; r 0821 complex; r 0822 complex; r 0823 1 fwd complex; r 0823 1 rvs complex; r 0823 2 fwd complex; r 0823 2 rvs complex; r 0824 1 complex; r 0824 2 complex; r 0825 complex; r 0826 complex; r 0827 fwd complex; r 0827 rvs complex; r 0828 complex; r 0829 fwd complex; r 0829 rvs complex; r 0830 complex; r 0831 complex; r 0832 1 fwd complex; r 0832 1 rvs complex; r 0832 2 fwd complex; r 0832 2 rvs complex; r 0833 complex; r 0834 1 complex; r 0834 2 complex; r 0834 3 complex; r 0834 4 complex; r 0834 5 complex; r 0835 1 complex; r 0835 2 complex; r 0835 3 complex; r 0835 4 complex; r 0836 complex; r 0837 complex; r 0838 1 complex; r 0838 2 complex; r 0838 3 complex; r 0838 4 complex; r 0838 5 complex; r 0839 fwd complex; r 0839 rvs complex; r 0840 fwd complex; r 0840 rvs complex; r 0841 complex; r 0842 fwd complex; r 0842 rvs complex; r 0843 fwd complex; r 0843 rvs complex; r 0844 complex; r 0845 complex; r 0846 complex; r 0847 complex; r 0848 fwd complex; r 0848 rvs complex; r 0849 1 complex; r 0849 2 complex; r 0850 1 complex; r 0850 2 complex; r 0851 complex; r 0852 complex; r 0853 fwd complex; r 0853 rvs complex; r 0854 1 complex; r 0854 2 complex; r 0855 1 complex; r 0855 2 complex; r 0855 3 complex; r 0856 1 complex; r 0856 2 complex; r 0856 3 complex; r 0857 1 complex; r 0857 2 complex; r 0857 3 complex; r 0858 1 fwd complex; r 0858 1 rvs complex; r 0858 2 fwd complex; r 0858 2 rvs complex; r 0859 1 complex; r 0859 2 complex; r 0860 fwd complex; r 0860 rvs complex; r 0861 1 complex; r 0861 2 complex; r 0862 1 complex; r 0862 2 complex; r 0863 complex; r 0864 complex; r 0865 complex; r 0866 fwd complex; r 0866 rvs complex; r 0867 complex; r 0868 complex; r 0869 complex; r 0870 complex; r 0871 complex; r 0872 complex; r 0873 fwd complex; r 0873 rvs complex; r 0874 fwd complex; r 0874 rvs complex; r 0875 fwd complex; r 0875 rvs complex; r 0876 fwd complex; r 0876 rvs complex; r 0877 fwd complex; r 0877 rvs complex; r 0878 fwd complex; r 0878 rvs complex; r 0879 fwd complex; r 0879 rvs complex; r 0880 fwd complex; r 0880 rvs complex; r 0881 fwd complex; r 0881 rvs complex; r 0882 fwd complex; r 0882 rvs complex; r 0883 fwd complex; r 0883 rvs complex; r 0884 fwd complex.

Boundary reactions, cytoplasm, leaves the system: r 0884 rvs complex; r 0885 fwd complex; r 0885 rvs complex; r 0886 fwd complex; r 0886 rvs complex; r 0887 fwd complex; r 0887 rvs complex; r 0888 fwd complex; r 0888 rvs complex; r 0889 fwd complex; r 0889 rvs complex; r 0890 fwd complex; r 0890 rvs complex; r 0891 fwd complex; r 0891 rvs complex; r 0892 fwd complex; r 0892 rvs complex; r 0893 fwd complex; r 0893 rvs complex; r 0894 fwd complex; r 0894 rvs complex; r 0895 fwd complex; r 0895 rvs complex; r 0896 fwd complex; r 0896 rvs complex; r 0897 fwd complex; r 0897 rvs complex; r 0898 1 fwd complex; r 0898 1 rvs complex; r 0898 2 fwd complex; r 0898 2 rvs complex; r 0899 fwd complex; r 0899 rvs complex; r 0900 1 fwd complex; r 0900 1 rvs complex; r 0900 2 fwd complex; r 0900 2 rvs complex; r 0900 3 fwd complex; r 0900 3 rvs complex; r 0901 1 fwd complex; r 0901 1 rvs complex; r 0901 2 fwd complex; r 0901 2 rvs complex; r 0901 3 fwd complex; r 0901 3 rvs complex; r 0902 1 fwd complex; r 0902 1 rvs complex; r 0902 2 fwd complex; r 0902 2 rvs complex; r 0902 3 fwd complex; r 0902 3 rvs complex; r 0903 1 fwd complex; r 0903 1 rvs complex; r 0903 2 fwd complex; r 0903 2 rvs complex; r 0903 3 fwd complex; r 0903 3 rvs complex; r 0904 fwd complex; r 0904 rvs complex; r 0905 fwd complex; r 0905 rvs complex; r 0906 1 fwd complex; r 0906 1 rvs complex; r 0906 2 fwd complex; r 0906 2 rvs complex; r 0907 1 fwd complex; r 0907 1 rvs complex; r 0907 2 fwd complex; r 0907 2 rvs complex; r 0908 1 fwd complex; r 0908 1 rvs complex; r 0908 2 fwd complex; r 0908 2 rvs complex; r 0908 3 fwd complex; r 0908 3 rvs complex; r 0908 4 fwd complex; r 0908 4 rvs complex; r 0908 5 fwd complex; r 0908 5 rvs complex; r 0909 fwd complex; r 0909 rvs complex; r 0910 complex; r 0911 complex; r 0912 complex; r 0913 complex; r 0914 complex; r 0915 complex; r 0916 complex; r 0917 complex; r 0918 complex; r 0919 complex; r 0920 complex; r 0921 1 complex; r 0921 2 complex; r 0922 complex; r 0923 complex; r 0924 1 fwd complex; r 0924 1 rvs complex; r 0924 2 fwd complex; r 0924 2 rvs complex; r 0925 1 complex; r 0925 2 complex; r 0926 1 complex; r 0926 2 complex; r 0927 complex; r 0928 complex; r 0929 complex; r 0930 complex; r 0931 1 fwd complex; r 0931 1 rvs complex; r 0931 2 fwd complex; r 0931 2 rvs complex; r 0932 complex; r 0933 complex; r 0934 complex; r 0935 complex; r 0936 1 complex; r 0936 2 complex; r 0937 complex; r 0938 complex; r 0939 complex; r 0940 fwd complex; r 0940 rvs complex; r 0941 fwd complex; r 0941 rvs complex; r 0942 fwd complex; r 0942 rvs complex; r 0943 fwd complex; r 0943 rvs complex; r 0944 1 complex; r 0944 2 complex; r 0945 complex; r 0946 complex; r 0947 1 complex; r 0947 2 complex; r 0948 1 complex; r 0948 2 complex; r 0949 1 complex; r 0949 2 complex; r 0950 complex; r 0951 complex; r 0953 1 complex; r 0953 2 complex; r 0954 complex; r 0955 complex; r 0956 complex; r 0957 complex; r 0958 complex; r 0959 complex; r 0960 fwd complex.

Boundary reactions, cytoplasm, leaves the system: r 0960 rvs complex; r 0961 fwd complex; r 0961 rvs complex; r 0962 fwd complex; r 0962 rvs complex; r 0963 1 complex; r 0963 2 complex; r 0964 complex; r 0965 1 complex; r 0965 2 complex; r 0966 complex; r 0967 1 complex; r 0967 2 complex; r 0968 complex; r 0969 complex; r 0970 1 complex; r 0970 2 complex; r 0971 complex; r 0972 complex; r 0973 fwd complex; r 0973 rvs complex; r 0974 complex; r 0975 complex; r 0976 complex; r 0977 1 complex; r 0977 2 complex; r 0978 complex; r 0979 complex; r 0980 1 fwd complex; r 0980 1 rvs complex; r 0980 2 fwd complex; r 0980 2 rvs complex; r 0980 3 fwd complex; r 0980 3 rvs complex; r 0981 complex; r 0982 1 complex; r 0982 2 complex; r 0982 3 complex; r 0983 fwd complex; r 0983 rvs complex; r 0984 fwd complex; r 0984 rvs complex; r 0985 fwd complex; r 0985 rvs complex; r 0986 fwd complex; r 0986 rvs complex; r 0987 fwd complex; r 0987 rvs complex; r 0988 complex; r 0989 1 fwd complex; r 0989 1 rvs complex; r 0989 2 fwd complex; r 0989 2 rvs complex; r 0990 complex; r 0991 1 complex; r 0991 2 complex; r 0992 complex; r 0993 complex; r 0994 complex; r 0995 complex; r 0996 complex; r 0997 complex; r 0998 complex; r 0999 complex; r 1000 complex; r 1001 1 fwd complex; r 1001 1 rvs complex; r 1001 2 fwd complex; r 1001 2 rvs complex; r 1002 complex; r 1003 complex; r 1004 complex; r 1005 complex; r 1006 complex; r 1007 complex; r 1008 1 complex; r 1008 2 complex; r 1009 1 complex; r 1009 2 complex; r 1010 fwd complex; r 1010 rvs complex; r 1011 1 fwd complex; r 1011 1 rvs complex; r 1011 2 fwd complex; r 1011 2 rvs complex; r 1012 1 fwd complex; r 1012 1 rvs complex; r 1012 2 fwd complex; r 1012 2 rvs complex; r 1013 1 fwd complex; r 1013 1 rvs complex; r 1013 2 fwd complex; r 1013 2 rvs complex; r 1014 1 fwd complex; r 1014 1 rvs complex; r 1014 2 fwd complex; r 1014 2 rvs complex; r 1015 fwd complex; r 1015 rvs complex; r 1016 fwd complex; r 1016 rvs complex; r 1017 complex; r 1018 complex; r 1019 complex; r 1020 1 fwd complex; r 1020 1 rvs complex; r 1020 2 fwd complex; r 1020 2 rvs complex; r 1021 1 fwd complex; r 1021 1 rvs complex; r 1021 2 fwd complex; r 1021 2 rvs complex; r 1021 3 fwd complex; r 1021 3 rvs complex; r 1021 4 fwd complex; r 1021 4 rvs complex; r 1021 5 fwd complex; r 1021 5 rvs complex; r 1021 6 fwd complex; r 1021 6 rvs complex; r 1021 7 fwd complex; r 1021 7 rvs complex; r 1022 fwd complex; r 1022 rvs complex; r 1023 complex; r 1024 1 complex; r 1024 2 complex; r 1025 complex; r 1026 complex; r 1027 complex; r 1028 complex; r 1029 fwd complex; r 1029 rvs complex; r 1030 fwd complex; r 1030 rvs complex; r 1031 complex; r 1032 complex; r 1033 complex; r 1034 complex; r 1035 complex; r 1036 complex; r 1037 1 complex; r 1037 2 complex; r 1038 1 fwd complex; r 1038 1 rvs complex; r 1038 2 fwd complex; r 1038 2 rvs complex; r 1038 3 fwd complex; r 1038 3 rvs complex; r 1039 1 fwd complex.

Boundary reactions, cytoplasm, leaves the system: r 1039 1 rvs complex; r 1039 2 fwd complex; r 1039 2 rvs complex; r 1039 3 fwd complex; r 1039 3 rvs complex; r 1040 1 fwd complex; r 1040 1 rvs complex; r 1040 2 fwd complex; r 1040 2 rvs complex; r 1040 3 fwd complex; r 1040 3 rvs complex; r 1040 4 fwd complex; r 1040 4 rvs complex; r 1041 complex; r 1042 complex; r 1043 complex; r 1044 complex; r 1045 complex; r 1046 fwd complex; r 1046 rvs complex; r 1047 complex; r 1048 complex; r 1049 complex; r 1050 complex; r 1051 complex; r 1052 complex; r 1053 complex; r 1054 complex; r 1055 fwd complex; r 1055 rvs complex; r 1056 1 complex; r 1056 2 complex; r 1057 1 complex; r 1057 2 complex; r 1058 complex; r 1059 complex; r 1060 complex; r 1061 complex; r 1062 fwd complex; r 1062 rvs complex; r 1063 fwd complex; r 1063 rvs complex; r 1064 fwd complex; r 1064 rvs complex; r 1065 fwd complex; r 1065 rvs complex; r 1066 fwd complex; r 1066 rvs complex; r 1067 fwd complex; r 1067 rvs complex; r 1068 1 fwd complex; r 1068 1 rvs complex; r 1068 2 fwd complex; r 1068 2 rvs complex; r 1069 complex; r 1070 complex; r 1071 fwd complex; r 1071 rvs complex; r 1072 1 fwd complex; r 1072 1 rvs complex; r 1072 2 fwd complex; r 1072 2 rvs complex; r 1073 1 complex; r 1073 2 complex; r 1074 1 complex; r 1074 2 complex; r 1075 1 fwd complex; r 1075 1 rvs complex; r 1075 2 fwd complex; r 1075 2 rvs complex; r 1075 3 fwd complex; r 1075 3 rvs complex; r 1075 4 fwd complex; r 1075 4 rvs complex; r 1076 fwd complex; r 1076 rvs complex; r 1077 fwd complex; r 1077 rvs complex; r 1078 fwd complex; r 1078 rvs complex; r 1079 fwd complex; r 1079 rvs complex; r 1080 fwd complex; r 1080 rvs complex; r 1081 1 fwd complex; r 1081 1 rvs complex; r 1081 2 fwd complex; r 1081 2 rvs complex; r 1082 1 fwd complex; r 1082 1 rvs complex; r 1082 2 fwd complex; r 1082 2 rvs complex; r 1082 3 fwd complex; r 1082 3 rvs complex; r 1082 4 fwd complex; r 1082 4 rvs complex; r 1083 1 fwd complex; r 1083 1 rvs complex; r 1083 2 fwd complex; r 1083 2 rvs complex; r 1083 3 fwd complex; r 1083 3 rvs complex; r 1083 4 fwd complex; r 1083 4 rvs complex; r 1083 5 fwd complex; r 1083 5 rvs complex; r 1084 1 fwd complex; r 1084 1 rvs complex; r 1084 2 fwd complex; r 1084 2 rvs complex; r 1084 3 fwd complex; r 1084 3 rvs complex; r 1084 4 fwd complex; r 1084 4 rvs complex; r 1084 5 fwd complex; r 1084 5 rvs complex; r 1084 6 fwd complex; r 1084 6 rvs complex; r 1085 1 fwd complex; r 1085 1 rvs complex; r 1085 2 fwd complex; r 1085 2 rvs complex; r 1086 fwd complex; r 1086 rvs complex; r 1087 fwd complex; r 1087 rvs complex; r 1088 fwd complex; r 1088 rvs complex; r 1089 complex; r 1090 1 complex; r 1090 2 complex; r 1090 3 complex; r 1090 4 complex; r 1091 1 fwd complex; r 1091 1 rvs complex; r 1091 2 fwd complex; r 1091 2 rvs complex; r 1091 3 fwd complex; r 1091 3 rvs complex; r 1091 4 fwd complex; r 1091 4 rvs complex; r 1091 5 fwd complex; r 1091 5 rvs complex; r 1092 1 fwd complex; r 1092 1 rvs complex; r 1092 2 fwd complex; r 1092 2 rvs complex; r 1092 3 fwd complex; r 1092 3 rvs complex; r 1092 4 fwd complex.

Boundary reactions, cytoplasm, leaves the system: r 1092 4 rvs complex; r 1092 5 fwd complex; r 1092 5 rvs complex; r 1093 1 fwd complex; r 1093 1 rvs complex; r 1093 2 fwd complex; r 1093 2 rvs complex; r 1093 3 fwd complex; r 1093 3 rvs complex; r 1093 4 fwd complex; r 1093 4 rvs complex; r 1093 5 fwd complex; r 1093 5 rvs complex; r 1094 1 fwd complex; r 1094 1 rvs complex; r 1094 2 fwd complex; r 1094 2 rvs complex; r 1094 3 fwd complex; r 1094 3 rvs complex; r 1094 4 fwd complex; r 1094 4 rvs complex; r 1094 5 fwd complex; r 1094 5 rvs complex; r 1095 complex; r 1096 1 fwd complex; r 1096 1 rvs complex; r 1096 2 fwd complex; r 1096 2 rvs complex; r 1097 complex; r 1098 complex; r 1099 complex; r 1100 complex; r 1101 1 complex; r 1101 2 complex; r 1102 complex; r 1103 1 complex; r 1103 2 complex; r 1104 complex; r 1105 complex; r 1106 1 complex; r 1106 2 complex; r 1107 1 complex; r 1107 2 complex; r 1108 1 complex; r 1108 2 complex; r 1108 3 complex; r 1109 1 complex; r 1109 2 complex; r 1110 1 complex; r 1110 2 complex; r 1111 1 complex; r 1111 2 complex; r 1112 1 complex; r 1112 2 complex; r 1113 1 complex; r 1113 2 complex; r 1117 fwd complex; r 1117 rvs complex; r 1118 fwd complex; r 1118 rvs complex; r 1119 fwd complex; r 1119 rvs complex; r 1120 1 fwd complex; r 1120 1 rvs complex; r 1120 2 fwd complex; r 1120 2 rvs complex; r 1121 1 complex; r 1121 2 complex; r 1121 3 complex; r 1121 4 complex; r 1121 5 complex; r 1121 6 complex; r 1121 7 complex; r 1121 8 complex; r 1122 complex; r 1123 complex; r 1124 1 fwd complex; r 1124 1 rvs complex; r 1124 2 fwd complex; r 1124 2 rvs complex; r 1124 3 fwd complex; r 1124 3 rvs complex; r 1125 1 fwd complex; r 1125 1 rvs complex; r 1125 2 fwd complex; r 1125 2 rvs complex; r 1125 3 fwd complex; r 1125 3 rvs complex; r 1126 complex; r 1127 complex; r 1128 complex; r 1129 1 complex; r 1129 2 complex; r 1130 1 complex; r 1130 2 complex; r 1131 1 fwd complex; r 1131 1 rvs complex; r 1131 2 fwd complex; r 1131 2 rvs complex; r 1132 fwd complex; r 1132 rvs complex; r 1133 complex; r 1134 complex; r 1135 complex; r 1136 1 fwd complex; r 1136 1 rvs complex; r 1136 2 fwd complex; r 1136 2 rvs complex; r 1136 3 fwd complex; r 1136 3 rvs complex; r 1136 4 fwd complex; r 1136 4 rvs complex; r 1136 5 fwd complex; r 1136 5 rvs complex; r 1136 6 fwd complex; r 1136 6 rvs complex; r 1136 7 fwd complex; r 1136 7 rvs complex; r 1137 complex; r 1138 1 complex; r 1138 2 complex; r 1138 3 complex; r 1139 1 complex; r 1139 2 complex; r 1139 3 complex; r 1140 1 complex; r 1140 2 complex; r 1141 1 fwd complex; r 1141 1 rvs complex; r 1141 2 fwd complex; r 1141 2 rvs complex; r 1142 complex; r 1143 complex; r 1144 complex; r 1145 1 complex; r 1145 2 complex; r 1145 3 complex; r 1145 4 complex; r 1145 5 complex; r 1145 6 complex; r 1145 7 complex; r 1146 1 complex; r 1146 2 complex; r 1146 3 complex; r 1146 4 complex; r 1146 5 complex; r 1146 6 complex; r 1146 7 complex; r 1147 complex; r 1148 1 complex.

Boundary reactions, cytoplasm, leaves the system: r 1148 2 complex; r 1148 3 complex; r 1148 4 complex; r 1148 5 complex; r 1148 6 complex; r 1148 7 complex; r 1149 1 complex; r 1149 2 complex; r 1149 3 complex; r 1149 4 complex; r 1149 5 complex; r 1149 6 complex; r 1149 7 complex; r 1150 complex; r 1151 fwd complex; r 1151 rvs complex; r 1152 complex; r 1153 complex; r 1154 complex; r 1155 complex; r 1156 complex; r 1157 1 complex; r 1157 2 complex; r 1158 fwd complex; r 1158 rvs complex; r 1159 1 fwd complex; r 1159 1 rvs complex; r 1159 2 fwd complex; r 1159 2 rvs complex; r 1160 complex; r 1161 complex; r 1162 fwd complex; r 1162 rvs complex; r 1163 complex; r 1164 complex; r 1165 complex; r 1166 1 fwd complex; r 1166 1 rvs complex; r 1166 2 fwd complex; r 1166 2 rvs complex; r 1166 3 fwd complex; r 1166 3 rvs complex; r 1167 1 fwd complex; r 1167 1 rvs complex; r 1167 2 fwd complex; r 1167 2 rvs complex; r 1168 fwd complex; r 1168 rvs complex; r 1169 complex; r 1170 complex; r 1171 fwd complex; r 1171 rvs complex; r 1172 1 complex; r 1172 2 complex; r 1173 1 fwd complex; r 1173 1 rvs complex; r 1173 2 fwd complex; r 1173 2 rvs complex; r 1173 3 fwd complex; r 1173 3 rvs complex; r 1173 4 fwd complex; r 1173 4 rvs complex; r 1173 5 fwd complex; r 1173 5 rvs complex; r 1173 6 fwd complex; r 1173 6 rvs complex; r 1173 7 fwd complex; r 1173 7 rvs complex; r 1174 complex; r 1175 1 fwd complex; r 1175 1 rvs complex; r 1175 2 fwd complex; r 1175 2 rvs complex; r 1176 1 fwd complex; r 1176 1 rvs complex; r 1176 2 fwd complex; r 1176 2 rvs complex; r 1176 3 fwd complex; r 1176 3 rvs complex; r 1176 4 fwd complex; r 1176 4 rvs complex; r 1176 5 fwd complex; r 1176 5 rvs complex; r 1176 6 fwd complex; r 1176 6 rvs complex; r 1177 fwd complex; r 1177 rvs complex; r 1178 fwd complex; r 1178 rvs complex; r 1179 fwd complex; r 1179 rvs complex; r 1180 1 complex; r 1180 2 complex; r 1180 3 complex; r 1181 complex; r 1182 fwd complex; r 1182 rvs complex; r 1183 complex; r 1184 complex; r 1185 fwd complex; r 1185 rvs complex; r 1186 complex; r 1187 complex; r 1188 fwd complex; r 1188 rvs complex; r 1189 complex; r 1190 fwd complex; r 1190 rvs complex; r 1191 1 complex; r 1191 2 complex; r 1191 3 complex; r 1192 1 complex; r 1192 2 complex; r 1193 1 complex; r 1193 2 complex; r 1194 1 complex; r 1194 2 complex; r 1194 3 complex; r 1195 complex; r 1196 complex; r 1197 complex; r 1198 complex; r 1199 complex; r 1200 1 complex; r 1200 2 complex; r 1200 3 complex; r 1201 1 complex; r 1201 2 complex; r 1202 complex; r 1203 complex; r 1204 complex; r 1205 1 complex; r 1205 2 complex; r 1206 1 complex; r 1206 2 complex; r 1207 fwd complex; r 1207 rvs complex; r 1208 fwd complex; r 1208 rvs complex; r 1209 complex; r 1210 complex; r 1211 complex; r 1212 fwd complex; r 1212 rvs complex; r 1213 fwd complex; r 1213 rvs complex; r 1214 complex; r 1215 complex; r 1216 complex; r 1217 fwd complex.

Boundary reactions, cytoplasm, leaves the system: r 1217 rvs complex; r 1218 1 complex; r 1218 2 complex; r 1218 3 complex; r 1220 1 complex; r 1220 2 complex; r 1220 3 complex; r 1220 4 complex; r 1220 5 complex; r 1221 1 complex; r 1221 2 complex; r 1221 3 complex; r 1221 4 complex; r 1222 1 complex; r 1222 2 complex; r 1222 3 complex; r 1222 4 complex; r 1222 5 complex; r 1223 1 complex; r 1223 10 complex; r 1223 11 complex; r 1223 12 complex; r 1223 13 complex; r 1223 14 complex; r 1223 15 complex; r 1223 16 complex; r 1223 17 complex; r 1223 18 complex; r 1223 19 complex; r 1223 2 complex; r 1223 20 complex; r 1223 3 complex; r 1223 4 complex; r 1223 5 complex; r 1223 6 complex; r 1223 7 complex; r 1223 8 complex; r 1223 9 complex; r 1224 1 complex; r 1224 2 complex; r 1224 3 complex; r 1224 4 complex; r 1225 1 complex; r 1225 10 complex; r 1225 11 complex; r 1225 12 complex; r 1225 13 complex; r 1225 14 complex; r 1225 15 complex; r 1225 16 complex; r 1225 17 complex; r 1225 18 complex; r 1225 19 complex; r 1225 2 complex; r 1225 20 complex; r 1225 3 complex; r 1225 4 complex; r 1225 5 complex; r 1225 6 complex; r 1225 7 complex; r 1225 8 complex; r 1225 9 complex; r 1226 1 complex; r 1226 2 complex; r 1226 3 complex; r 1226 4 complex; r 1227 1 complex; r 1227 10 complex; r 1227 11 complex; r 1227 12 complex; r 1227 13 complex; r 1227 14 complex; r 1227 15 complex; r 1227 16 complex; r 1227 17 complex; r 1227 18 complex; r 1227 19 complex; r 1227 2 complex; r 1227 3 complex; r 1227 4 complex; r 1227 5 complex; r 1227 6 complex; r 1227 7 complex; r 1227 8 complex; r 1227 9 complex; r 1228 1 complex; r 1228 2 complex; r 1228 3 complex; r 1229 1 complex; r 1229 10 complex; r 1229 11 complex; r 1229 12 complex; r 1229 13 complex; r 1229 14 complex; r 1229 15 complex; r 1229 16 complex; r 1229 17 complex; r 1229 18 complex; r 1229 19 complex; r 1229 2 complex; r 1229 3 complex; r 1229 4 complex; r 1229 5 complex; r 1229 6 complex; r 1229 7 complex; r 1229 8 complex; r 1229 9 complex; r 1230 1 complex; r 1230 2 complex; r 1230 3 complex; r 1231 1 complex; r 1231 10 complex; r 1231 11 complex; r 1231 12 complex; r 1231 13 complex; r 1231 14 complex; r 1231 15 complex; r 1231 16 complex; r 1231 17 complex; r 1231 18 complex; r 1231 19 complex; r 1231 2 complex; r 1231 3 complex; r 1231 4 complex; r 1231 5 complex; r 1231 6 complex; r 1231 7 complex; r 1231 8 complex; r 1231 9 complex; r 1232 1 complex; r 1232 2 complex; r 1232 3 complex; r 1232 4 complex; r 1232 5 complex; r 1233 1 complex; r 1233 2 complex; r 1233 3 complex; r 1233 4 complex; r 1234 1 complex; r 1234 2 complex; r 1234 3 complex; r 1234 4 complex; r 1234 5 complex; r 1235 1 complex; r 1235 2 complex; r 1235 3 complex; r 1235 4 complex; r 1236 1 complex; r 1236 2 complex; r 1236 3 complex.

Boundary reactions, cytoplasm, leaves the system: r 1236 4 complex; r 1236 5 complex; r 1237 1 complex; r 1237 2 complex; r 1237 3 complex; r 1237 4 complex; r 1238 1 complex; r 1238 2 complex; r 1238 3 complex; r 1238 4 complex; r 1238 5 complex; r 1239 1 complex; r 1239 2 complex; r 1239 3 complex; r 1239 4 complex; r 1240 1 complex; r 1240 2 complex; r 1240 3 complex; r 1240 4 complex; r 1240 5 complex; r 1241 1 complex; r 1241 2 complex; r 1241 3 complex; r 1241 4 complex; r 1242 complex; r 1243 1 complex; r 1243 10 complex; r 1243 2 complex; r 1243 3 complex; r 1243 4 complex; r 1243 5 complex; r 1243 6 complex; r 1243 7 complex; r 1243 8 complex; r 1243 9 complex; r 1244 1 complex; r 1244 2 complex; r 1244 3 complex; r 1244 4 complex; r 1244 5 complex; r 1245 1 complex; r 1245 2 complex; r 1245 3 complex; r 1245 4 complex; r 1246 1 complex; r 1246 2 complex; r 1246 3 complex; r 1246 4 complex; r 1246 5 complex; r 1247 1 complex; r 1247 2 complex; r 1247 3 complex; r 1247 4 complex; r 1248 1 complex; r 1248 10 complex; r 1248 2 complex; r 1248 3 complex; r 1248 4 complex; r 1248 5 complex; r 1248 6 complex; r 1248 7 complex; r 1248 8 complex; r 1248 9 complex; r 1249 1 complex; r 1249 2 complex; r 1249 3 complex; r 1249 4 complex; r 1250 1 complex; r 1250 2 complex; r 1250 3 complex; r 1250 4 complex; r 1250 5 complex; r 1251 1 complex; r 1251 2 complex; r 1251 3 complex; r 1251 4 complex; r 1252 1 complex; r 1252 2 complex; r 1252 3 complex; r 1252 4 complex; r 1252 5 complex; r 1253 1 complex; r 1253 2 complex; r 1253 3 complex; r 1253 4 complex; r 1254 1 complex; r 1254 2 complex; r 1254 3 complex; r 1254 4 complex; r 1254 5 complex; r 1255 1 complex; r 1255 2 complex; r 1255 3 complex; r 1255 4 complex; r 1256 1 complex; r 1256 10 complex; r 1256 11 complex; r 1256 2 complex; r 1256 3 complex; r 1256 4 complex; r 1256 5 complex; r 1256 6 complex; r 1256 7 complex; r 1256 8 complex; r 1256 9 complex; r 1257 1 complex; r 1257 2 complex; r 1257 3 complex; r 1257 4 complex; r 1258 1 complex; r 1258 2 complex; r 1258 3 complex; r 1258 4 complex; r 1258 5 complex; r 1259 1 complex; r 1259 2 complex; r 1259 3 complex; r 1259 4 complex; r 1260 1 complex; r 1260 10 complex; r 1260 2 complex; r 1260 3 complex; r 1260 4 complex; r 1260 5 complex; r 1260 6 complex; r 1260 7 complex; r 1260 8 complex; r 1260 9 complex; r 1261 1 complex; r 1261 2 complex; r 1261 3 complex; r 1261 4 complex; r 1262 1 complex; r 1262 2 complex; r 1262 3 complex; r 1262 4 complex; r 1262 5 complex; r 1263 1 complex; r 1263 2 complex; r 1263 3 complex; r 1263 4 complex; r 1264 1 complex; r 1264 2 complex; r 1264 3 complex; r 1264 4 complex; r 1264 5 complex; r 1265 1 complex; r 1265 2 complex; r 1265 3 complex; r 1265 4 complex.

Boundary reactions, cytoplasm, leaves the system: r 1266 1 complex; r 1266 2 complex; r 1266 3 complex; r 1266 4 complex; r 1266 5 complex; r 1267 1 complex; r 1267 2 complex; r 1267 3 complex; r 1267 4 complex; r 1268 1 complex; r 1268 2 complex; r 1268 3 complex; r 1268 4 complex; r 1268 5 complex; r 1269 1 complex; r 1269 2 complex; r 1269 3 complex; r 1269 4 complex; r 1270 1 complex; r 1270 2 complex; r 1270 3 complex; r 1270 4 complex; r 1270 5 complex; r 1271 1 complex; r 1271 2 complex; r 1271 3 complex; r 1271 4 complex; r 1272 1 complex; r 1272 2 complex; r 1272 3 complex; r 1272 4 complex; r 1272 5 complex; r 1273 1 complex; r 1273 2 complex; r 1273 3 complex; r 1273 4 complex; r 1274 1 complex; r 1274 2 complex; r 1274 3 complex; r 1274 4 complex; r 1274 5 complex; r 1275 1 complex; r 1275 2 complex; r 1275 3 complex; r 1275 4 complex; r 1276 1 complex; r 1276 2 complex; r 1276 3 complex; r 1276 4 complex; r 1276 5 complex; r 1277 1 complex; r 1277 2 complex; r 1277 3 complex; r 1277 4 complex; r 1277 5 complex; r 1278 1 complex; r 1278 2 complex; r 1278 3 complex; r 1278 4 complex; r 1278 5 complex; r 1279 1 complex; r 1279 2 complex; r 1279 3 complex; r 1280 1 complex; r 1280 10 complex; r 1280 11 complex; r 1280 12 complex; r 1280 13 complex; r 1280 14 complex; r 1280 15 complex; r 1280 16 complex; r 1280 17 complex; r 1280 18 complex; r 1280 19 complex; r 1280 2 complex; r 1280 3 complex; r 1280 4 complex; r 1280 5 complex; r 1280 6 complex; r 1280 7 complex; r 1280 8 complex; r 1280 9 complex; r 1281 complex; r 1282 1 complex; r 1282 2 complex; r 1282 3 complex; r 1282 4 complex; r 1282 5 complex; r 1283 1 complex; r 1283 2 complex; r 1283 3 complex; r 1283 4 complex; r 1284 1 complex; r 1284 2 complex; r 1284 3 complex; r 1284 4 complex; r 1284 5 complex; r 1285 1 complex; r 1285 2 complex; r 1285 3 complex; r 1285 4 complex; r 1286 1 complex; r 1286 2 complex; r 1286 3 complex; r 1287 1 complex; r 1287 10 complex; r 1287 11 complex; r 1287 12 complex; r 1287 13 complex; r 1287 14 complex; r 1287 15 complex; r 1287 16 complex; r 1287 17 complex; r 1287 18 complex; r 1287 19 complex; r 1287 2 complex; r 1287 3 complex; r 1287 4 complex; r 1287 5 complex; r 1287 6 complex; r 1287 7 complex; r 1287 8 complex; r 1287 9 complex; r 1288 1 complex; r 1288 2 complex; r 1288 3 complex; r 1288 4 complex; r 1288 5 complex; r 1289 1 complex; r 1289 2 complex; r 1289 3 complex; r 1290 1 complex; r 1290 10 complex; r 1290 11 complex; r 1290 12 complex; r 1290 13 complex; r 1290 14 complex; r 1290 15 complex; r 1290 16 complex; r 1290 17 complex; r 1290 18 complex; r 1290 19 complex; r 1290 2 complex; r 1290 3 complex; r 1290 4 complex; r 1290 5 complex; r 1290 6 complex; r 1290 7 complex; r 1290 8 complex; r 1290 9 complex.

Boundary reactions, cytoplasm, leaves the system: r 1291 complex; r 1292 complex; r 1293 1 complex; r 1293 2 complex; r 1293 3 complex; r 1293 4 complex; r 1294 1 complex; r 1294 2 complex; r 1294 3 complex; r 1294 4 complex; r 1294 5 complex; r 1295 1 complex; r 1295 2 complex; r 1295 3 complex; r 1295 4 complex; r 1296 1 complex; r 1296 2 complex; r 1296 3 complex; r 1297 1 complex; r 1297 10 complex; r 1297 2 complex; r 1297 3 complex; r 1297 4 complex; r 1297 5 complex; r 1297 6 complex; r 1297 7 complex; r 1297 8 complex; r 1297 9 complex; r 1298 complex; r 1299 1 complex; r 1299 2 complex; r 1299 3 complex; r 1300 1 complex; r 1300 10 complex; r 1300 11 complex; r 1300 12 complex; r 1300 13 complex; r 1300 14 complex; r 1300 15 complex; r 1300 16 complex; r 1300 17 complex; r 1300 18 complex; r 1300 2 complex; r 1300 3 complex; r 1300 4 complex; r 1300 5 complex; r 1300 6 complex; r 1300 7 complex; r 1300 8 complex; r 1300 9 complex; r 1301 1 complex; r 1301 2 complex; r 1301 3 complex; r 1302 1 complex; r 1302 10 complex; r 1302 11 complex; r 1302 12 complex; r 1302 13 complex; r 1302 14 complex; r 1302 15 complex; r 1302 16 complex; r 1302 17 complex; r 1302 18 complex; r 1302 19 complex; r 1302 2 complex; r 1302 3 complex; r 1302 4 complex; r 1302 5 complex; r 1302 6 complex; r 1302 7 complex; r 1302 8 complex; r 1302 9 complex; r 1303 1 complex; r 1303 2 complex; r 1303 3 complex; r 1303 4 complex; r 1303 5 complex; r 1304 1 complex; r 1304 2 complex; r 1304 3 complex; r 1304 4 complex; r 1305 1 complex; r 1305 2 complex; r 1305 3 complex; r 1305 4 complex; r 1305 5 complex; r 1306 1 complex; r 1306 2 complex; r 1306 3 complex; r 1306 4 complex; r 1307 1 complex; r 1307 2 complex; r 1307 3 complex; r 1307 4 complex; r 1307 5 complex; r 1308 1 complex; r 1308 2 complex; r 1308 3 complex; r 1308 4 complex; r 1308 5 complex; r 1309 1 complex; r 1309 2 complex; r 1309 3 complex; r 1309 4 complex; r 1310 10 fwd complex; r 1310 10 rvs complex; r 1310 11 fwd complex; r 1310 11 rvs complex; r 1310 12 fwd complex; r 1310 12 rvs complex; r 1310 13 fwd complex; r 1310 13 rvs complex; r 1310 1 fwd complex; r 1310 1 rvs complex; r 1310 2 fwd complex; r 1310 2 rvs complex; r 1310 3 fwd complex; r 1310 3 rvs complex; r 1310 4 fwd complex; r 1310 4 rvs complex; r 1310 5 fwd complex; r 1310 5 rvs complex; r 1310 6 fwd complex; r 1310 6 rvs complex; r 1310 7 fwd complex; r 1310 7 rvs complex; r 1310 8 fwd complex; r 1310 8 rvs complex; r 1310 9 fwd complex; r 1310 9 rvs complex; r 1311 1 fwd complex; r 1311 1 rvs complex; r 1311 2 fwd complex; r 1311 2 rvs complex; r 1312 1 fwd complex; r 1312 1 rvs complex; r 1312 2 fwd complex; r 1312 2 rvs complex; r 1313 1 fwd complex; r 1313 1 rvs complex; r 1313 2 fwd complex; r 1313 2 rvs complex; r 1314 1 fwd complex; r 1314 1 rvs complex; r 1314 2 fwd complex; r 1314 2 rvs complex; r 1315 1 fwd complex; r 1315 1 rvs complex; r 1315 2 fwd complex; r 1315 2 rvs complex.